GCF_902652195.1 (pascalaldo/bigg_models_data): Pyruvate metabolism
Organism: an organism or community that the file does not name
13 reactions and 25 genes.
The model file names no subsystems; reactions are grouped by the subsystem or pathway that their identifiers have in BiGG, VMH, KEGG or MetaCyc, so a group may be only a fragment of its pathway.

- Acetol cytosol + H+ + NADPH -> (S)-Propane-1,2-diol + NADP+ in the cytosol. Aldose reductase (acetol), no gene assigned.
- L-Lactate <-> D-Lactate in the cytosol. Lactate racemase (EC 5.1.2.1), encoded by CLOINNGCF_902652195_05175.
- D-Lactate + NAD+ <-> H+ + NADH + Pyruvate in the cytosol. D-lactate dehydrogenase (EC 1.1.1.28), encoded by CLOINNGCF_902652195_12450 or CLOINNGCF_902652195_20615.
- CoA + Pyruvate -> Acetyl-CoA + Formate in the cytosol. Pyruvate formate lyase (EC 2.3.1.54), encoded by CLOINNGCF_902652195_05845 or CLOINNGCF_902652195_05850 or CLOINNGCF_902652195_16095 or (CLOINNGCF_902652195_01995 and CLOINNGCF_902652195_06910) or (CLOINNGCF_902652195_06915 and CLOINNGCF_902652195_16100) or (CLOINNGCF_902652195_09430 and CLOINNGCF_902652195_16100) or (CLOINNGCF_902652195_19435 and CLOINNGCF_902652195_19440).
- Acetaldehyde + CoA + NAD+ <-> Acetyl-CoA + H+ + NADH in the cytosol. Acetaldehyde dehydrogenase (acetylating) (EC 1.2.1.10), encoded by CLOINNGCF_902652195_10465 or CLOINNGCF_902652195_16710.
- Acetyl-CoA + Phosphate <-> Acetyl phosphate + CoA in the cytosol. Phosphotransacetylase (EC 2.3.1.8), encoded by CLOINNGCF_902652195_09960.
- ATP [cytosol] + H2O [cytosol] + Sodium [cytosol] -> ADP [cytosol] + H+ [cytosol] + Sodium [extracellular space] + Phosphate [cytosol]. Sodium transport out via ABC system (EC 3.6.3.15, 3.6.3.7), encoded by CLOINNGCF_902652195_06240 or (CLOINNGCF_902652195_19265 and CLOINNGCF_902652195_19270 and CLOINNGCF_902652195_19275).
- H+ + Oxaloacetate -> CO2 + Pyruvate in the cytosol. Oxaloacetate decarboxylase (EC 1.1.1.38, 1.1.1.40, 4.1.1.3), encoded by CLOINNGCF_902652195_07220.
- H2O + Methylglyoxal + NAD+ -> 2 H+ + NADH + Pyruvate in the cytosol. PANO, encoded by CLOINNGCF_902652195_07625.
- Acetaldehyde + H+ + NADH <-> Ethanol + NAD+ in the cytosol. Alcohol dehydrogenase  reverse rxn  acetaldehyde   ethanol (EC 1.1.1.1, 1.1.1.71), encoded by CLOINNGCF_902652195_10465.
- Ethanol + NAD+ <-> Acetaldehyde + H+ + NADH in the cytosol. Alcohol dehydrogenase (ethanol) (EC 1.1.1.1, 1.1.1.71), encoded by CLOINNGCF_902652195_16710.
- Reduced glutathione + H+ + Methylglyoxal -> S-lactoyl-glutathione in the cytosol. MLG, encoded by CLOINNGCF_902652195_08235 or CLOINNGCF_902652195_14825.
- H2O + S-lactoyl-glutathione -> Reduced glutathione + 2 H+ + D-Lactate in the cytosol. SLGH, encoded by CLOINNGCF_902652195_11615.